KBase model GCF_000187005.1: Inorganic Ion Transport and Metabolism
Organism: Thermus scotoductus SA-01
5 reactions and 7 genes.
The model file names no subsystems; reactions are grouped by the subsystem or pathway that their identifiers have in BiGG, VMH, KEGG or MetaCyc, so a group may be only a fragment of its pathway.

reaction | equation | compartment | EC | gene rule | PMID
Cadmium-translocating P-type ATPase | H2O [cytosol] + ATP [cytosol] + Cd2+ [cytosol] -> ADP [cytosol] + Phosphate [cytosol] + H+ [cytosol] + Cd2+ [extracellular space] | several | 3.6.3.3, 3.6.3.46, 3.A.3.-.- | TSC_RS01835 | -
phosphate-transporting ATPase | H2O [cytosol] + ATP [cytosol] + Phosphate [extracellular space] <-> ADP [cytosol] + 2 Phosphate [cytosol] + H+ [cytosol] | several | 3.6.3.27, 3.A.1.7.-, 7.3.2.1 | TSC_RS00520 and TSC_RS00525 and TSC_RS00530 and TSC_RS00515 | -
zinc transport via ABC system | H2O [cytosol] + ATP [cytosol] + Zn2+ [extracellular space] -> ADP [cytosol] + Phosphate [cytosol] + Zn2+ [cytosol] + H+ [cytosol] | several | 3.A.1.15.-, 7.2.2.s | TSC_RS06330 and TSC_RS09350 | -
ATP phosphohydrolase (ferric-ion-transporting) | H2O [cytosol] + ATP [cytosol] + fe3 [extracellular space] -> ADP [cytosol] + Phosphate [cytosol] + H+ [cytosol] + fe3 [cytosol] | several | 3.6.3.30, 7.2.2.e | - | -
Mercury (Hg+2) ABC transporter | H2O [cytosol] + ATP [cytosol] + Hg2+ [cytosol] -> ADP [cytosol] + Phosphate [cytosol] + H+ [cytosol] + Hg2+ [extracellular space] | several | - | TSC_RS01835 | -